Organism: Mus musculus
Category: Metabolic
Propagated by homology from PW038271

Description:
A triglyceride (TG, triacylglycerol, TAG, or triacylglyceride) is an ester derived from glycerol and three fatty acids. Triglycerides are the main constituents of body fat in humans and other animals, as well as vegetable fat. They are also present in the blood to enable the bidirectional transference of adipose fat and blood glucose from the liver, and are a major component of human skin oils (Wikipedia). De novo biosynthesis of triglycerides is also known as the phosphatidic acid pathway, and it is mainly associated with the liver and adipose tissue. All membrane-localized enzymes are coloured dark green in the image. First, dihydroxyacetone phosphate (or glycerone phosphate) from glycolysis is used by the cytosolic enzyme glycerol-3-phosphate dehydrogenase [NAD(+)] to synthesize sn-glycerol 3-phosphate. Second, the mitochondrial outer membrane enzyme glycerol-3-phosphate acyltransferase esterifies an acyl-group to the sn-1 position of sn-glycerol 3-phosphate to form 1-acyl-sn-glycerol 3-phosphate (lysophosphatidic acid or LPA). The next three steps are localized to the endoplasmic reticulum membrane. The enzyme 1-acyl-sn-glycerol-3-phosphate acyltransferase converts LPA into phosphatidic acid (1,2-diacyl-sn-glycerol 3-phosphate) by esterifying an acyl-group to the sn-2 position of the glycerol backbone. Next, magnesium-dependent phosphatidate phosphatase catalyzes the conversion of phosphatidic acid into diacylglycerol. Last, the enzyme diacylglycerol O-acyltransferase synthesizes triacylglycerol from diacylglycerol and a fatty acyl-CoA.

Reactions and transport:
1. NADH + Dihydroxyacetone phosphate + Hydrogen Ion => NAD + Glycerol 3-phosphate; enzyme: Glycerol-3-phosphate dehydrogenase [NAD(+)], cytoplasmic (Gpd1)
2. Octanoyl-CoA + Glycerol 3-phosphate => Coenzyme A + LPA(8:0/0:0); enzyme: Glycerol-3-phosphate acyltransferase 1, mitochondrial (Gpam)
3. Transport: LPA(8:0/0:0) [Mitochondrial Outer Membrane] => LPA(8:0/0:0) [Endoplasmic Reticulum Membrane]
4. LPA(8:0/0:0) + Octanoyl-CoA => Coenzyme A + PA(8:0/8:0); enzyme: 1-acyl-sn-glycerol-3-phosphate acyltransferase beta (Agpat2)
5. PA(8:0/8:0) + Water => DG(8:0/8:0/0:0) + Phosphate; enzyme: Phosphatidate phosphatase LPIN1 (Lpin1)
6. DG(8:0/8:0/0:0) + Isoeicosanoyl-CoA => Coenzyme A + TG(8:0/8:0/i-20:0); enzyme: Diacylglycerol O-acyltransferase 1 (Dgat1)

Linked pathways:
Glycolysis via Dihydroxyacetone phosphate

Proteins:
Diacylglycerol O-acyltransferase 1 (Dgat1, Q9Z2A7); Glycerol-3-phosphate acyltransferase 1, mitochondrial (Gpam, Q61586); Phosphatidate phosphatase LPIN1 (Lpin1, Q91ZP3); 1-acyl-sn-glycerol-3-phosphate acyltransferase beta (Agpat2, Q8K3K7); Glycerol-3-phosphate dehydrogenase [NAD(+)], cytoplasmic (Gpd1, P13707)

Metabolites:
Coenzyme A; DG(8:0/8:0/0:0); Dihydroxyacetone phosphate; Glycerol 3-phosphate; Hydrogen Ion; Isoeicosanoyl-CoA; LPA(8:0/0:0); NAD; NADH; Octanoyl-CoA; PA(8:0/8:0); Phosphate; TG(8:0/8:0/i-20:0); Water

References:
PMID 8944226

Pathway: De Novo Triacylglycerol Biosynthesis TG(8:0/8:0/i-20:0) (SMP0102898, PW103938)